SRR9274611.asm1 (Gibbons-Lab/2021_microbiome_course_data): Aromatic Compound degradation
Organism: an organism or community that the file does not name
7 reactions and 3 genes.
The model file names no subsystems; reactions are grouped by the subsystem or pathway that their identifiers have in BiGG, VMH, KEGG or MetaCyc, so a group may be only a fragment of its pathway.

1. Benzoate CoA ligase, EC 6.2.1.25
   ATP + Benzoate + CoA + 4 H+ -> AMP + Benzoyl-CoA + Diphosphate  (cytosol)
   Genes: k141_133_42

2. Benzoylsuccinyl-CoA thiolase
   CoA + 4 H+ + O-Succinylbenzoyl-CoA <-> Benzoyl-CoA + Succinyl-CoA  (cytosol)

3. Succinyl:benzoate CoA transferase
   Benzoate + 4 H+ + Succinyl-CoA <-> Benzoyl-CoA + Succinate  (cytosol)
   Genes: k141_58_57

4. Succinyl:4-hydroxybenzoate CoA transferase
   4-Hydroxybenzoate + Succinyl-CoA <-> 4 hydroxybenoyl CoA + Succinate  (cytosol)
   Genes: k141_58_57

5. 2-[hydroxy(phenyl)methyl]-succinyl-CoA dehydrogenase
   (Hydroxymethylphenyl)succinyl-CoA + NAD+ <-> H+ + NADH + O-Succinylbenzoyl-CoA  (cytosol)
   Genes: k141_18_475

6. 4-hydroxybenzaldehyde dehydrogenase, EC 1.2.1.28, 1.2.1.64
   4-Hydroxybenzaldehyde + H2O + NAD+ <-> 4-Hydroxybenzoate + 2 H+ + NADH  (cytosol)

7. 4-hydroxybenzoate--coenzyme A ligase, EC 6.2.1.27
   4-Hydroxybenzoate + ATP + CoA -> 4 hydroxybenoyl CoA + AMP + Diphosphate  (cytosol)
   Genes: k141_133_42

Genes: k141_133_42, k141_18_475, k141_58_57